Biosynthesis of nucleotide sugars - Chryseobacterium indoltheticum
KEGG pathway cil01250
Organism: Chryseobacterium indoltheticum (Prokaryotes > Bacteria > Bacteroidota > Chryseobacterium)
The steps and any description are KEGG's general ones. This genome's genes are matched to them by orthology.
Class: Pathway map

## CMP-KDO biosynthesis, ribulose-5P => CMP-KDO (module M00063, complete in this genome)
1) D-Ribulose 5-phosphate => D-Arabinose 5-phosphate. D-Arabinose 5-phosphate <=> D-Ribulose 5-phosphate (R01530, EC 5.3.1.13). Catalysed by arabinose-5-phosphate isomerase: EG358_13600.
2) D-Arabinose 5-phosphate => 3-Deoxy-D-manno-octulosonate 8-phosphate. 3-Deoxy-D-manno-octulosonate 8-phosphate + Orthophosphate <=> Phosphoenolpyruvate + D-Arabinose 5-phosphate + H2O (R03254, EC 2.5.1.55). Catalysed by 2-dehydro-3-deoxyphosphooctonate aldolase (KDO 8-P synthase): EG358_12195.
3) 3-Deoxy-D-manno-octulosonate 8-phosphate => 3-Deoxy-D-manno-octulosonate. 3-Deoxy-D-manno-octulosonate 8-phosphate + H2O <=> 3-Deoxy-D-manno-octulosonate + Orthophosphate (R03350, EC 3.1.3.45). Catalysed by 3-deoxy-D-manno-octulosonate 8-phosphate phosphatase (KDO 8-P phosphatase): EG358_01400.
4) 3-Deoxy-D-manno-octulosonate => CMP-3-deoxy-D-manno-octulosonate. CTP + 3-Deoxy-D-manno-octulosonate <=> Diphosphate + CMP-3-deoxy-D-manno-octulosonate (R03351, EC 2.7.7.38). Catalysed by 3-deoxy-manno-octulosonate cytidylyltransferase (CMP-KDO synthetase): kdsB (EG358_12635).

## dTDP-L-Rha biosynthesis, Glc-1P => dTDP-L-Rha (module M00793, complete in this genome)
1) D-Glucose 1-phosphate => dTDP-glucose. dTTP + D-Glucose 1-phosphate <=> Diphosphate + dTDP-glucose (R02328, EC 2.7.7.24). Catalysed by glucose-1-phosphate thymidylyltransferase: rfbA (EG358_03135), EG358_03955.
2) dTDP-glucose => dTDP-4-oxo-6-deoxy-D-glucose. dTDP-glucose <=> dTDP-4-oxo-6-deoxy-D-glucose + H2O (R06513, EC 4.2.1.46). Catalysed by dTDP-glucose 4,6-dehydratase: rfbB (EG358_03140).
3) dTDP-4-oxo-6-deoxy-D-glucose <=> dTDP-4-dehydro-beta-L-rhamnose (R06514, EC 5.1.3.13). Catalysed by dTDP-4-dehydrorhamnose 3,5-epimerase: rfbC (EG358_16205).
4) dTDP-4-dehydro-beta-L-rhamnose => dTDP-L-rhamnose. dTDP-L-rhamnose + NADP+ <=> dTDP-4-dehydro-beta-L-rhamnose + NADPH + H+ (R02777, EC 1.1.1.133). Catalysed by dTDP-4-dehydrorhamnose reductase: rfbD (EG358_19580).

## UDP-L-FucNAc biosynthesis, UDP-GlcNAc => UDP-L-FucNAc (module M00923, complete in this genome)
1) UDP-N-acetyl-alpha-D-glucosamine => UDP-2-acetamido-2,6-dideoxy-beta-L-arabino-hexos-4-ulose. UDP-N-acetyl-alpha-D-glucosamine <=> UDP-2-acetamido-2,6-dideoxy-beta-L-arabino-hexos-4-ulose + H2O (R09697, EC 4.2.1.115). Catalysed by UDP-N-acetylglucosamine 4,6-dehydratase: EG358_16305.
2) UDP-2-acetamido-2,6-dideoxy-beta-L-arabino-hexos-4-ulose <=> UDP-2-acetamido-2,6-dideoxy-beta-L-lyxo-4-hexulose (R12553, EC 1.1.1.367). Catalysed by UDP-2-acetamido-2,6-beta-L-arabino-hexul-4-ose reductase: EG358_16295.
3) UDP-2-acetamido-2,6-dideoxy-beta-L-lyxo-4-hexulose => UDP-2-acetamido-2,6-dideoxy-beta-L-talose. UDP-2-acetamido-2,6-dideoxy-beta-L-lyxo-4-hexulose + NADPH + H+ <=> UDP-2-acetamido-2,6-dideoxy-beta-L-talose + NADP+ (R12552, EC 1.1.1.367). Catalysed by UDP-2-acetamido-2,6-beta-L-arabino-hexul-4-ose reductase: EG358_16295.
4) UDP-2-acetamido-2,6-dideoxy-beta-L-talose <=> UDP-N-acetyl-beta-L-fucosamine (R10676, EC 5.1.3.28). Catalysed by UDP-N-acetyl-L-fucosamine synthase: EG358_16290.

## GDP-Man biosynthesis, Fru-6P => GDP-Man (module M01000, complete in this genome)
1) D-Fructose 6-phosphate <=> D-Mannose 6-phosphate. D-Mannose 6-phosphate <=> D-Fructose 6-phosphate (R00772, EC 5.3.1.8). Catalysed by mannose-6-phosphate isomerase: EG358_19235.
2) D-Mannose 6-phosphate <=> D-Mannose 1-phosphate (R01818, EC 5.4.2.8). Catalysed by phosphomannomutase: glmM (EG358_01225).
3) D-Mannose 1-phosphate => GDP-mannose. GTP + D-Mannose 1-phosphate <=> Diphosphate + GDP-mannose (R00885, EC 2.7.7.13). Catalysed by mannose-1-phosphate guanylyltransferase: EG358_01700.

## UDP-GlcA/GalA biosynthesis, UDP-Glc => UDP-GlcA => UDP-GalA (module M00999, complete in this genome)
1) UDP-glucose => UDP-glucuronate. UDP-glucose + H2O + 2 NAD+ <=> UDP-glucuronate + 2 NADH + 2 H+ (R00286, EC 1.1.1.22). Catalysed by UDPglucose 6-dehydrogenase: EG358_03145.
2) UDP-glucuronate <=> UDP-D-galacturonate (R01385, EC 5.1.3.6). Catalysed by UDP-glucuronate 4-epimerase: EG358_00935.

## UDP-MurNAc biosynthesis, Fru-6P => UDP-MurNAc (module M00995, partly present)
1) D-Fructose 6-phosphate => D-Glucosamine 6-phosphate. L-Glutamine + D-Fructose 6-phosphate <=> L-Glutamate + D-Glucosamine 6-phosphate (R00768, EC 2.6.1.16). Catalysed by glutamine---fructose-6-phosphate transaminase (isomerizing): glmS (EG358_05645).
2) D-Glucosamine 6-phosphate => alpha-D-Glucosamine 1-phosphate. Reaction R02060. No gene is listed for this step.
3) alpha-D-Glucosamine 1-phosphate => N-Acetyl-alpha-D-glucosamine 1-phosphate. Reaction R05332. No gene is listed for this step.
4) N-Acetyl-alpha-D-glucosamine 1-phosphate => UDP-N-acetyl-alpha-D-glucosamine. Reaction R00416. No gene is listed for this step.
5) UDP-N-acetyl-alpha-D-glucosamine => UDP-N-acetyl-3-(1-carboxyvinyl)-D-glucosamine. Phosphoenolpyruvate + UDP-N-acetyl-alpha-D-glucosamine <=> UDP-N-acetyl-3-(1-carboxyvinyl)-D-glucosamine + Orthophosphate (R00660, EC 2.5.1.7). Catalysed by UDP-N-acetylglucosamine 1-carboxyvinyltransferase: murA (EG358_17640).
6) UDP-N-acetyl-3-(1-carboxyvinyl)-D-glucosamine => UDP-N-acetylmuramate. UDP-N-acetylmuramate + NAD+ <=> UDP-N-acetyl-3-(1-carboxyvinyl)-D-glucosamine + NADH + H+ (R03191, EC 1.3.1.98). Catalysed by UDP-N-acetylmuramate dehydrogenase: EG358_17690. Alternatively: UDP-N-acetylmuramate + NADP+ <=> UDP-N-acetyl-3-(1-carboxyvinyl)-D-glucosamine + NADPH + H+ (R03192, EC 1.3.1.98). Catalysed by UDP-N-acetylmuramate dehydrogenase: EG358_17690.

## UDP-MurNAc biosynthesis, anhMurNAc => UDP-MurNAc (module M00996, partly present)
1) 1,6-Anhydro-N-acetyl-beta-muramate => N-Acetylmuramic acid 6-phosphate. ATP + 1,6-Anhydro-N-acetyl-beta-muramate + H2O <=> ADP + N-Acetylmuramic acid 6-phosphate (R12755, EC 2.7.1.170). Catalysed by anhydro-N-acetylmuramic acid kinase: EG358_06585.
2) N-Acetylmuramic acid 6-phosphate => N-Acetylmuramate. Reaction R11785. No gene is listed for this step.
3) N-Acetylmuramate => N-Acetylmuramic acid alpha-1-phosphate. N-Acetylmuramate + ATP <=> N-Acetylmuramic acid alpha-1-phosphate + ADP (R11024, EC 2.7.1.221). Catalysed by N-acetylmuramate 1-kinase: EG358_02880.
4) N-Acetylmuramic acid alpha-1-phosphate => UDP-N-acetylmuramate. N-Acetylmuramic acid alpha-1-phosphate + UTP <=> UDP-N-acetylmuramate + Diphosphate (R11025, EC 2.7.7.99). Catalysed by N-acetyl-alpha-D-muramate 1-phosphate uridylyltransferase: EG358_02890.

## UDP-Glc biosynthesis, Glc => UDP-Glc (module M00549, partly present)
1) alpha-D-Glucose => alpha-D-Glucose 6-phosphate. ATP + alpha-D-Glucose <=> ADP + alpha-D-Glucose 6-phosphate (R01786, EC 2.7.1.2). Catalysed by glucokinase: EG358_07535; glucokinase: EG358_00970.
2) alpha-D-Glucose 6-phosphate => D-Glucose 1-phosphate. D-Glucose 1-phosphate <=> alpha-D-Glucose 6-phosphate (R00959, EC 5.4.2.2). Catalysed by phosphoglucomutase: EG358_12655.
3) D-Glucose 1-phosphate => UDP-glucose. Reaction R00289. No gene is listed for this step.

## UDP-GalNAcA biosynthesis, UDP-GlcNAc => UDP-GalNAcA (module M01036, partly present)
1) UDP-N-acetyl-alpha-D-glucosamine => UDP-N-acetyl-2-amino-2-deoxy-D-glucuronate. UDP-N-acetyl-alpha-D-glucosamine + 2 NAD+ + H2O <=> UDP-N-acetyl-2-amino-2-deoxy-D-glucuronate + 2 NADH + 2 H+ (R00421, EC 1.1.1.136). Catalysed by UDP-N-acetyl-D-glucosamine/UDP-N-acetyl-D-galactosamine dehydrogenase: EG358_16345.
2) UDP-N-acetyl-2-amino-2-deoxy-D-glucuronate <=> UDP-N-acetyl-D-galactosaminuronic acid. Reaction R08706. No gene is listed for this step.
3) From the substrate of step 1: UDP-N-acetyl-alpha-D-glucosamine <=> UDP-N-acetyl-D-galactosamine. Reaction R00418. No gene is listed for this step.
4) UDP-N-acetyl-D-galactosamine => UDP-N-acetyl-D-galactosaminuronic acid. UDP-N-acetyl-D-galactosamine + 2 NAD+ + H2O <=> UDP-N-acetyl-D-galactosaminuronic acid + 2 NADH + 2 H+ (R06894, EC 1.1.1.-). Catalysed by UDP-N-acetyl-D-glucosamine/UDP-N-acetyl-D-galactosamine dehydrogenase: EG358_16345.

## Further reactions
- UDP-2-acetamido-2-deoxy-alpha-D-ribo-hex-3-uluronate => UDP-2-acetamido-3-amino-2,3-dideoxy-alpha-D-glucuronate. UDP-2-acetamido-2-deoxy-alpha-D-ribo-hex-3-uluronate + L-Glutamate <=> UDP-2-acetamido-3-amino-2,3-dideoxy-alpha-D-glucuronate + 2-Oxoglutarate (R10141, EC 2.6.1.98). Catalysed by UDP-2-acetamido-2-deoxy-ribo-hexuluronate aminotransferase: EG358_10615.
- UDP-N-acetyl-alpha-D-glucosamine <=> UDP-N-acetyl-D-mannosamine (R00420, EC 5.1.3.14). Catalysed by UDP-N-acetylglucosamine 2-epimerase (non-hydrolysing): EG358_03070.
- UDP-glucose <=> UDP-alpha-D-galactose (R00291, EC 5.1.3.2). Catalysed by UDP-glucose 4-epimerase: galE (EG358_10625).
- D-Glucose 1-phosphate => ADP-glucose. ATP + D-Glucose 1-phosphate <=> Diphosphate + ADP-glucose (R00948, EC 2.7.7.27). Catalysed by glucose-1-phosphate adenylyltransferase: EG358_13295.
- alpha-D-Glucose 6-phosphate <=> D-Fructose 6-phosphate (R13199, EC 5.3.1.9). Catalysed by glucose-6-phosphate isomerase: EG358_00565.
- N-Acetyl-D-glucosamine => N-Acetyl-alpha-D-glucosamine 1-phosphate. N-Acetyl-D-glucosamine + ATP <=> N-Acetyl-alpha-D-glucosamine 1-phosphate + ADP (R08968, EC 2.7.1.162, 2.7.1.-). Catalysed by N-acetylmuramate 1-kinase: EG358_02880.

## Modules complete in this genome
- CMP-KDO biosynthesis, ribulose-5P => CMP-KDO (M00063)
- dTDP-L-Rha biosynthesis, Glc-1P => dTDP-L-Rha (M00793)
- UDP-L-FucNAc biosynthesis, UDP-GlcNAc => UDP-L-FucNAc (M00923)
- UDP-GlcA/GalA biosynthesis, UDP-Glc => UDP-GlcA => UDP-GalA (M00999)
- GDP-Man biosynthesis, Fru-6P => GDP-Man (M01000)
